glycine biosynthesis II in Phenylobacterium zucineum
Subsystem of Phenylobacterium-zucineum (paromita98/RECONSTRUCTION-OF-GENOME-SCALE-METABOLIC-MODEL), a genome-scale metabolic model of Phenylobacterium zucineum. It holds 10 reactions and 7 genes.

- Pyruvate + NAD + CoA -> CO2 + NADH + Acetyl-CoA in the cytosol. pyruvate:NAD+ 2-oxidoreductase (CoA-acetylating) (EC 1.8.1.4, 1.6.4.3), encoded by NC_011144_1_1950188_1948800 or NC_011144_1_3781270_3779891.
- NAD + Glycine + Tetrahydrofolate -> CO2 + NH3 + NADH + 5-10-Methylenetetrahydrofolate in the cytosol. glycine synthase (EC 1.4.4.2), encoded by (NC_011144_1_624366_622945 and NC_011144_1_625784_624465) or NC_011144_1_1950188_1948800 or NC_011144_1_3781270_3779891 or NC_011144_1_627615_626527.
- NAD + Dihydrolipoamide <-> H+ + NADH + Lipoamide in the cytosol. Dihydrolipoamide:NAD+ oxidoreductase (EC 1.8.1.4, 1.6.4.3), encoded by NC_011144_1_1950188_1948800 or NC_011144_1_3781270_3779891.
- H+ + NAD + CoA + 2-Oxoadipate -> CO2 + NADH + Glutaryl-CoA in the cytosol. 2-oxoadipate dehydrogenase complex (EC 1.2.4.2), encoded by NC_011144_1_149145_152048 or NC_011144_1_152124_153395 or NC_011144_1_1950188_1948800 or NC_011144_1_3781270_3779891.
- H2O + 5-10-Methenyltetrahydrofolate <-> H+ + 5-Formyltetrahydrofolate in the cytosol. S-Aminomethyldihydrolipoylprotein:(6S)-tetrahydrofolate aminomethyltransferase (ammonia-forming) (EC 2.1.2.10), encoded by NC_011144_1_627615_626527.
- NAD + 2-Oxoglutarate + CoA -> CO2 + NADH + Succinyl-CoA in the cytosol. 2-Oxoglutarate dehydrogenase complex (EC 1.2.4.2), encoded by NC_011144_1_149145_152048 or NC_011144_1_152124_153395 or NC_011144_1_1950188_1948800 or NC_011144_1_3781270_3779891.
- NAD + Dihydrolipoamide-E <-> H+ + NADH + Enzyme N6-(lipoyl)lysine in the cytosol. enzyme N6-(dihydrolipoyl)lysine:NAD+ oxidoreductase (EC 1.8.1.4, 1.6.4.3), encoded by NC_011144_1_1950188_1948800 or NC_011144_1_3781270_3779891.
- H+ + Glycine + Lipoylprotein <-> CO2 + S-Aminomethyldihydrolipoylprotein in the cytosol. glycine:lipoylprotein oxidoreductase (decarboxylating and acceptor-aminomethylating) (EC 1.4.4.2), encoded by NC_011144_1_624366_622945 and NC_011144_1_625784_624465.
- Tetrahydrofolate + S-Aminomethyldihydrolipoylprotein -> NH3 + 5-10-Methylenetetrahydrofolate + Dihydrolipolprotein in the cytosol. S-aminomethyldihydrolipoylprotein:(6S)-tetrahydrofolate aminomethyltransferase (ammonia-forming) (EC 2.1.2.10), encoded by NC_011144_1_627615_626527.
- NAD + Dihydrolipolprotein <-> H+ + NADH + Lipoylprotein in the cytosol. dihydrolipoylprotein:NAD+ oxidoreductase (EC 1.8.1.4, 1.6.4.3), encoded by NC_011144_1_1950188_1948800 or NC_011144_1_3781270_3779891.

Genes: NC_011144_1_1950188_1948800, NC_011144_1_3781270_3779891, NC_011144_1_624366_622945, NC_011144_1_625784_624465, NC_011144_1_627615_626527, NC_011144_1_149145_152048, NC_011144_1_152124_153395